A KEGG organism pathway
Organism: Coriobacterium glomerans (Prokaryotes > Bacteria > Actinomycetota > Coriobacterium)
The steps and any description are KEGG's general ones. This genome's genes are matched to them by orthology.
Only part of this genome's gene assignments is listed here. (part 1 of 4)

[Reaction sequence 1]
1. alpha-D-Glucose <=> alpha-D-Glucose 6-phosphate. ATP + alpha-D-Glucose <=> ADP + alpha-D-Glucose 6-phosphate (R01786, EC 2.7.1.2). Catalysed by glucokinase: Corgl_1475, Corgl_1703.
2. alpha-D-Glucose 6-phosphate <=> D-Fructose 6-phosphate (R13199, EC 5.3.1.9). Catalysed by glucose-6-phosphate isomerase: Corgl_0700.
3. D-Fructose 6-phosphate <=> D-Fructose 1,6-bisphosphate. ATP + D-Fructose 6-phosphate <=> ADP + D-Fructose 1,6-bisphosphate (R00756, EC 2.7.1.11). Catalysed by 6-phosphofructokinase 2: Corgl_1108.
4. D-Fructose 1,6-bisphosphate <=> Glycerone phosphate + D-Glyceraldehyde 3-phosphate (R01068, EC 4.1.2.13). Catalysed by fructose-bisphosphate aldolase, class II: Corgl_0110, Corgl_0612, Corgl_0951, Corgl_1557.
5. Glycerone phosphate <=> D-Glyceraldehyde 3-phosphate. D-Glyceraldehyde 3-phosphate <=> Glycerone phosphate (R01015, EC 5.3.1.1). Catalysed by triosephosphate isomerase (TIM): Corgl_1253.
6. D-Glyceraldehyde 3-phosphate <=> 3-Phospho-D-glyceroyl phosphate. D-Glyceraldehyde 3-phosphate + Orthophosphate + NAD+ <=> 3-Phospho-D-glyceroyl phosphate + NADH + H+ (R01061, EC 1.2.1.12). Catalysed by glyceraldehyde 3-phosphate dehydrogenase (phosphorylating): Corgl_1255.
7. 3-Phospho-D-glyceroyl phosphate <=> 3-Phospho-D-glycerate. ATP + 3-Phospho-D-glycerate <=> ADP + 3-Phospho-D-glyceroyl phosphate (R01512, EC 2.7.2.3). Catalysed by phosphoglycerate kinase: Corgl_1254.
8. 3-Phospho-D-glycerate <=> 2-Phospho-D-glycerate. 2-Phospho-D-glycerate <=> 3-Phospho-D-glycerate (R01518, EC 5.4.2.11, 5.4.2.12). Catalysed by 2,3-bisphosphoglycerate-dependent phosphoglycerate mutase: Corgl_0661; 2,3-bisphosphoglycerate-independent phosphoglycerate mutase: Corgl_1252.
9. 2-Phospho-D-glycerate <=> Phosphoenolpyruvate. 2-Phospho-D-glycerate <=> Phosphoenolpyruvate + H2O (R00658, EC 4.2.1.11). Catalysed by enolase 1/2/3: Corgl_0217.
10. Phosphoenolpyruvate <=> Pyruvate. ATP + Pyruvate <=> ADP + Phosphoenolpyruvate (R00200, EC 2.7.1.40). Catalysed by pyruvate kinase: Corgl_0320.

[Reaction sequence 2]
1. D-Glyceraldehyde 3-phosphate + Pyruvate <=> 1-Deoxy-D-xylulose 5-phosphate. Pyruvate + D-Glyceraldehyde 3-phosphate <=> 1-Deoxy-D-xylulose 5-phosphate + CO2 (R05636, EC 2.2.1.7). Catalysed by 1-deoxy-D-xylulose-5-phosphate synthase: Corgl_0248.
2. 1-Deoxy-D-xylulose 5-phosphate <=> 2-C-Methyl-D-erythritol 4-phosphate. 2-C-Methyl-D-erythritol 4-phosphate + NADP+ <=> 1-Deoxy-D-xylulose 5-phosphate + NADPH + H+ (R05688, EC 1.1.1.267). Catalysed by 1-deoxy-D-xylulose-5-phosphate reductoisomerase: Corgl_0890.
3. 2-C-Methyl-D-erythritol 4-phosphate <=> 4-(Cytidine 5'-diphospho)-2-C-methyl-D-erythritol. 2-C-Methyl-D-erythritol 4-phosphate + CTP <=> 4-(Cytidine 5'-diphospho)-2-C-methyl-D-erythritol + Diphosphate (R05633, EC 2.7.7.60). Catalysed by 2-C-methyl-D-erythritol 4-phosphate cytidylyltransferase: Corgl_1380.
4. 4-(Cytidine 5'-diphospho)-2-C-methyl-D-erythritol <=> 2-Phospho-4-(cytidine 5'-diphospho)-2-C-methyl-D-erythritol. 4-(Cytidine 5'-diphospho)-2-C-methyl-D-erythritol + ATP <=> 2-Phospho-4-(cytidine 5'-diphospho)-2-C-methyl-D-erythritol + ADP (R05634, EC 2.7.1.148). Catalysed by 4-diphosphocytidyl-2-C-methyl-D-erythritol kinase: Corgl_1399.
5. 2-Phospho-4-(cytidine 5'-diphospho)-2-C-methyl-D-erythritol <=> 2-C-Methyl-D-erythritol 2,4-cyclodiphosphate. 2-Phospho-4-(cytidine 5'-diphospho)-2-C-methyl-D-erythritol <=> 2-C-Methyl-D-erythritol 2,4-cyclodiphosphate + CMP (R05637, EC 4.6.1.12). Catalysed by 2-C-methyl-D-erythritol 2,4-cyclodiphosphate synthase: Corgl_1379.
6. 2-C-Methyl-D-erythritol 2,4-cyclodiphosphate <=> 1-Hydroxy-2-methyl-2-butenyl 4-diphosphate. 2-C-Methyl-D-erythritol 2,4-cyclodiphosphate + 2 Reduced ferredoxin <=> 1-Hydroxy-2-methyl-2-butenyl 4-diphosphate + H2O + 2 Oxidized ferredoxin (R08689, EC 1.17.7.1). Catalysed by (E)-4-hydroxy-3-methylbut-2-enyl-diphosphate synthase: Corgl_0892. Alternatively: 1-Hydroxy-2-methyl-2-butenyl 4-diphosphate + H2O + Oxidized flavodoxin <=> 2-C-Methyl-D-erythritol 2,4-cyclodiphosphate + Reduced flavodoxin (R10859, EC 1.17.7.3). Catalysed by (E)-4-hydroxy-3-methylbut-2-enyl-diphosphate synthase: Corgl_0892.
7. 1-Hydroxy-2-methyl-2-butenyl 4-diphosphate <=> Isopentenyl diphosphate. 1-Hydroxy-2-methyl-2-butenyl 4-diphosphate + 2 Reduced ferredoxin + 2 H+ <=> Isopentenyl diphosphate + 2 Oxidized ferredoxin + H2O (R05884, EC 1.17.7.4). Catalysed by 4-hydroxy-3-methylbut-2-en-1-yl diphosphate reductase: Corgl_0908.
8. Isopentenyl diphosphate <=> Dimethylallyl diphosphate (R01123, EC 5.3.3.2). Catalysed by isopentenyl-diphosphate Delta-isomerase: Corgl_0121.

[Reaction sequence 3]
1. Oxaloacetate <=> Phosphoenolpyruvate. ATP + Oxaloacetate <=> ADP + Phosphoenolpyruvate + CO2 (R00341, EC 4.1.1.49). Catalysed by phosphoenolpyruvate carboxykinase (ATP): Corgl_0660.
2. Phosphoenolpyruvate <=> 2-Phospho-D-glycerate. Reaction R00658 (Corgl_0217), as in step 9 of reaction sequence 1.
3. 2-Phospho-D-glycerate <=> 3-Phospho-D-glycerate. Reaction R01518 (Corgl_0661, Corgl_1252), as in step 8 of reaction sequence 1.
4. 3-Phospho-D-glycerate <=> 3-Phospho-D-glyceroyl phosphate. Reaction R01512 (Corgl_1254), as in step 7 of reaction sequence 1.
5. 3-Phospho-D-glyceroyl phosphate <=> D-Glyceraldehyde 3-phosphate. Reaction R01061 (Corgl_1255), as in step 6 of reaction sequence 1.
6. D-Glyceraldehyde 3-phosphate <=> Glycerone phosphate. Reaction R01015 (Corgl_1253), as in step 5 of reaction sequence 1.
7. Glycerone phosphate + D-Glyceraldehyde 3-phosphate <=> D-Fructose 1,6-bisphosphate. Reaction R01068 (Corgl_0110, Corgl_0612, Corgl_0951, Corgl_1557), as in step 4 of reaction sequence 1.
8. D-Fructose 1,6-bisphosphate <=> D-Fructose 6-phosphate. D-Fructose 1,6-bisphosphate + H2O <=> D-Fructose 6-phosphate + Orthophosphate (R00762, EC 3.1.3.11). Catalysed by fructose-1,6-bisphosphatase III: Corgl_0728.

[Reaction sequence 4]
1. D-Fructose 6-phosphate <=> D-Glucosamine 6-phosphate. L-Glutamine + D-Fructose 6-phosphate <=> L-Glutamate + D-Glucosamine 6-phosphate (R00768, EC 2.6.1.16). Catalysed by glutamine---fructose-6-phosphate transaminase (isomerizing): Corgl_0081.
2. D-Glucosamine 6-phosphate <=> alpha-D-Glucosamine 1-phosphate. alpha-D-Glucosamine 1-phosphate <=> D-Glucosamine 6-phosphate (R02060, EC 5.4.2.10). Catalysed by phosphoglucosamine mutase: Corgl_1425.
3. alpha-D-Glucosamine 1-phosphate <=> N-Acetyl-alpha-D-glucosamine 1-phosphate. Acetyl-CoA + alpha-D-Glucosamine 1-phosphate <=> CoA + N-Acetyl-alpha-D-glucosamine 1-phosphate (R05332, EC 2.3.1.157). Catalysed by bifunctional UDP-N-acetylglucosamine pyrophosphorylase / glucosamine-1-phosphate N-acetyltransferase: glucosamine-1-phosphate (Corgl_1735).
4. N-Acetyl-alpha-D-glucosamine 1-phosphate <=> UDP-N-acetyl-alpha-D-glucosamine. UTP + N-Acetyl-alpha-D-glucosamine 1-phosphate <=> Diphosphate + UDP-N-acetyl-alpha-D-glucosamine (R00416, EC 2.7.7.23). Catalysed by bifunctional UDP-N-acetylglucosamine pyrophosphorylase / glucosamine-1-phosphate N-acetyltransferase: glucosamine-1-phosphate.
5. UDP-N-acetyl-alpha-D-glucosamine <=> UDP-N-acetyl-3-(1-carboxyvinyl)-D-glucosamine. Phosphoenolpyruvate + UDP-N-acetyl-alpha-D-glucosamine <=> UDP-N-acetyl-3-(1-carboxyvinyl)-D-glucosamine + Orthophosphate (R00660, EC 2.5.1.7). Catalysed by UDP-N-acetylglucosamine 1-carboxyvinyltransferase: Corgl_0192.
6. UDP-N-acetyl-3-(1-carboxyvinyl)-D-glucosamine <=> UDP-N-acetylmuramate. UDP-N-acetylmuramate + NAD+ <=> UDP-N-acetyl-3-(1-carboxyvinyl)-D-glucosamine + NADH + H+ (R03191, EC 1.3.1.98). Catalysed by UDP-N-acetylmuramate dehydrogenase: Corgl_0210, Corgl_0763. Alternatively: UDP-N-acetylmuramate + NADP+ <=> UDP-N-acetyl-3-(1-carboxyvinyl)-D-glucosamine + NADPH + H+ (R03192, EC 1.3.1.98). Catalysed by UDP-N-acetylmuramate dehydrogenase: Corgl_0210, Corgl_0763.

[Reaction sequence 5]
1. L-Glutamate <=> N-Acetyl-L-glutamate. Acetyl-CoA + L-Glutamate <=> CoA + N-Acetyl-L-glutamate (R00259, EC 2.3.1.1). Catalysed by glutamate N-acetyltransferase / amino-acid N-acetyltransferase: N-acetylglutamate (Corgl_1411).
2. N-Acetyl-L-glutamate <=> N-Acetyl-L-glutamate 5-phosphate. ATP + N-Acetyl-L-glutamate <=> ADP + N-Acetyl-L-glutamate 5-phosphate (R02649, EC 2.7.2.8). Catalysed by acetylglutamate kinase: Corgl_1410.
3. N-Acetyl-L-glutamate 5-phosphate <=> N-Acetyl-L-glutamate 5-semialdehyde. N-Acetyl-L-glutamate 5-semialdehyde + Orthophosphate + NADP+ <=> N-Acetyl-L-glutamate 5-phosphate + NADPH + H+ (R03443, EC 1.2.1.38). Catalysed by N-acetyl-gamma-glutamyl-phosphate reductase: Corgl_1412.
4. N-Acetyl-L-glutamate 5-semialdehyde <=> N-Acetylornithine. N-Acetylornithine + 2-Oxoglutarate <=> N-Acetyl-L-glutamate 5-semialdehyde + L-Glutamate (R02283, EC 2.6.1.11). Catalysed by acetylornithine/N-succinyldiaminopimelate aminotransferase: Corgl_1409.
5. N-Acetylornithine <=> L-Ornithine. N-Acetylornithine + L-Glutamate <=> L-Ornithine + N-Acetyl-L-glutamate (R02282, EC 2.3.1.35). Catalysed by glutamate N-acetyltransferase / amino-acid N-acetyltransferase: N-acetylglutamate.

[Reaction sequence 6]
1. IMP <=> Xanthosine 5'-phosphate. IMP + NAD+ + H2O <=> Xanthosine 5'-phosphate + NADH + H+ (R01130, EC 1.1.1.205). Catalysed by IMP dehydrogenase: Corgl_1047.
2. Xanthosine 5'-phosphate <=> GMP. ATP + Xanthosine 5'-phosphate + Ammonia <=> AMP + Diphosphate + GMP (R01230, EC 6.3.5.2). Catalysed by GMP synthase (glutamine-hydrolysing): Corgl_0286. Alternatively: ATP + Xanthosine 5'-phosphate + L-Glutamine + H2O <=> AMP + Diphosphate + GMP + L-Glutamate (R01231, EC 6.3.5.2). Catalysed by GMP synthase (glutamine-hydrolysing): Corgl_0286.
3. GMP <=> GDP. ATP + GMP <=> ADP + GDP (R00332, EC 2.7.4.8). Catalysed by guanylate kinase: Corgl_1022.
4. GDP <=> GTP. ATP + GDP <=> ADP + GTP (R00330, EC 2.7.4.6). Catalysed by nucleoside-diphosphate kinase: Corgl_1205.

[Reaction sequence 7]
1. UMP <=> UDP. ATP + UMP <=> ADP + UDP (R00158, EC 2.7.4.22). Catalysed by uridylate kinase: Corgl_0886.
2. UDP <=> UTP. ATP + UDP <=> ADP + UTP (R00156, EC 2.7.4.6). Catalysed by nucleoside-diphosphate kinase: Corgl_1205.
3. UTP <=> CTP. ATP + UTP + Ammonia <=> ADP + Orthophosphate + CTP (R00571, EC 6.3.4.2). Catalysed by CTP synthase: Corgl_0751. Alternatively: ATP + UTP + L-Glutamine + H2O <=> ADP + Orthophosphate + CTP + L-Glutamate (R00573, EC 6.3.4.2). Catalysed by CTP synthase: Corgl_0751.
4. CTP <=> CDP. ATP + CDP <=> ADP + CTP (R00570, EC 2.7.4.6). Catalysed by nucleoside-diphosphate kinase: Corgl_1205.

[Reaction sequence 8]
1. D-Glucuronate <=> D-Fructuronate (R01482, EC 5.3.1.12). Catalysed by glucuronate isomerase: Corgl_0555.
2. D-Fructuronate <=> D-Mannonate. D-Mannonate + NAD+ <=> D-Fructuronate + NADH + H+ (R02454, EC 1.1.1.57). Catalysed by fructuronate reductase: Corgl_0553.
3. D-Mannonate <=> 2-Dehydro-3-deoxy-D-gluconate. D-Mannonate <=> 2-Dehydro-3-deoxy-D-gluconate + H2O (R05606, EC 4.2.1.8). Catalysed by mannonate dehydratase: Corgl_0554.
4. 2-Dehydro-3-deoxy-D-gluconate <=> 2-Dehydro-3-deoxy-6-phospho-D-gluconate. ATP + 2-Dehydro-3-deoxy-D-gluconate <=> ADP + 2-Dehydro-3-deoxy-6-phospho-D-gluconate (R01541, EC 2.7.1.45). Catalysed by 2-dehydro-3-deoxygluconokinase: Corgl_0581, Corgl_0849.
5. 2-Dehydro-3-deoxy-6-phospho-D-gluconate <=> Pyruvate + D-Glyceraldehyde 3-phosphate. 2-Dehydro-3-deoxy-6-phospho-D-gluconate <=> D-Glyceraldehyde 3-phosphate + Pyruvate (R05605, EC 4.1.2.14). Catalysed by 2-dehydro-3-deoxyphosphogluconate aldolase / (4S)-4-hydroxy-2-oxoglutarate aldolase: Corgl_0582, Corgl_0691, Corgl_1545.

[Reaction sequence 9]
1. D-Fructose 6-phosphate + D-Glyceraldehyde 3-phosphate <=> D-Erythrose 4-phosphate + D-Xylulose 5-phosphate (R01067, EC 2.2.1.1). Catalysed by transketolase: Corgl_0642, Corgl_0643, Corgl_1611, Corgl_1612.
2. D-Erythrose 4-phosphate + D-Fructose 6-phosphate <=> Sedoheptulose 7-phosphate + D-Glyceraldehyde 3-phosphate. Sedoheptulose 7-phosphate + D-Glyceraldehyde 3-phosphate <=> D-Erythrose 4-phosphate + D-Fructose 6-phosphate (R08575, EC 2.2.1.2). Catalysed by transaldolase: Corgl_0676.
3. Sedoheptulose 7-phosphate + D-Glyceraldehyde 3-phosphate <=> D-Ribose 5-phosphate + D-Xylulose 5-phosphate (R01641, EC 2.2.1.1). Catalysed by transketolase: Corgl_0642, Corgl_0643, Corgl_1611, Corgl_1612.
4. D-Xylulose 5-phosphate <=> D-Ribulose 5-phosphate. D-Ribulose 5-phosphate <=> D-Xylulose 5-phosphate (R01529, EC 5.1.3.1). Catalysed by ribulose-phosphate 3-epimerase: Corgl_0569, Corgl_0912, Corgl_1231.
5. D-Ribulose 5-phosphate <=> D-Ribose 5-phosphate. D-Ribose 5-phosphate <=> D-Ribulose 5-phosphate (R01056, EC 5.3.1.6). Catalysed by ribose 5-phosphate isomerase B: Corgl_0181.

[Reaction sequence 10]
1. Pantothenate <=> D-4'-Phosphopantothenate. ATP + Pantothenate <=> ADP + D-4'-Phosphopantothenate (R03018, EC 2.7.1.33). Catalysed by type III pantothenate kinase: Corgl_1730.
2. D-4'-Phosphopantothenate <=> (R)-4'-Phosphopantothenoyl-L-cysteine. CTP + D-4'-Phosphopantothenate + L-Cysteine <=> CMP + Diphosphate + (R)-4'-Phosphopantothenoyl-L-cysteine (R04231, EC 6.3.2.5). Catalysed by phosphopantothenoylcysteine decarboxylase / phosphopantothenate---cysteine ligase: Phosphopantothenoylcysteine (Corgl_0916).
3. (R)-4'-Phosphopantothenoyl-L-cysteine <=> Pantetheine 4'-phosphate. (R)-4'-Phosphopantothenoyl-L-cysteine <=> Pantetheine 4'-phosphate + CO2 (R03269, EC 4.1.1.36). Catalysed by phosphopantothenoylcysteine decarboxylase / phosphopantothenate---cysteine ligase: Phosphopantothenoylcysteine.
4. Pantetheine 4'-phosphate <=> Dephospho-CoA. ATP + Pantetheine 4'-phosphate <=> Diphosphate + Dephospho-CoA (R03035, EC 2.7.7.3). Catalysed by pantetheine-phosphate adenylyltransferase: Corgl_1058.
5. Dephospho-CoA <=> CoA. ATP + Dephospho-CoA <=> ADP + CoA (R00130, EC 2.7.1.24). Catalysed by dephospho-CoA kinase: Corgl_0617.

[Reaction sequence 11]
1. IMP <=> N6-(1,2-Dicarboxyethyl)-AMP. GTP + IMP + L-Aspartate <=> GDP + Orthophosphate + N6-(1,2-Dicarboxyethyl)-AMP (R01135, EC 6.3.4.4). Catalysed by adenylosuccinate synthase: Corgl_1776.
2. N6-(1,2-Dicarboxyethyl)-AMP <=> AMP. N6-(1,2-Dicarboxyethyl)-AMP <=> Fumarate + AMP (R01083, EC 4.3.2.2). Catalysed by adenylosuccinate lyase: Corgl_0035.
3. AMP <=> ADP. ATP + AMP <=> 2 ADP (R00127, EC 2.7.4.3). Catalysed by adenylate kinase: Corgl_1309.
4. ADP <=> ATP. ATP + NDP <=> ADP + Nucleoside triphosphate (R00331, EC 2.7.4.6). Catalysed by nucleoside-diphosphate kinase: Corgl_1205.

[Reaction sequence 12]
1. D-Galactose <=> alpha-D-Galactose (R10619, EC 5.1.3.3). Catalysed by aldose 1-epimerase: Corgl_0365.
2. alpha-D-Galactose <=> alpha-D-Galactose 1-phosphate. ATP + alpha-D-Galactose <=> ADP + alpha-D-Galactose 1-phosphate (R01092, EC 2.7.1.6). Catalysed by galactokinase: Corgl_1763.
3. alpha-D-Galactose 1-phosphate + UDP-glucose <=> UDP-alpha-D-galactose + D-Glucose 1-phosphate. UDP-glucose + alpha-D-Galactose 1-phosphate <=> D-Glucose 1-phosphate + UDP-alpha-D-galactose (R00955, EC 2.7.7.12). Catalysed by UDPglucose--hexose-1-phosphate uridylyltransferase: Corgl_1764.
4. UDP-alpha-D-galactose <=> UDP-glucose. UDP-glucose <=> UDP-alpha-D-galactose (R00291, EC 5.1.3.2). Catalysed by UDP-glucose 4-epimerase: Corgl_0205.

[Reaction sequence 13]
1. D-Glucose 1-phosphate <=> dTDP-glucose. dTTP + D-Glucose 1-phosphate <=> Diphosphate + dTDP-glucose (R02328, EC 2.7.7.24). Catalysed by glucose-1-phosphate thymidylyltransferase: Corgl_1117.
2. dTDP-glucose <=> dTDP-4-oxo-6-deoxy-D-glucose. dTDP-glucose <=> dTDP-4-oxo-6-deoxy-D-glucose + H2O (R06513, EC 4.2.1.46). Catalysed by dTDP-glucose 4,6-dehydratase: Corgl_1116.
3. dTDP-4-oxo-6-deoxy-D-glucose <=> dTDP-4-dehydro-beta-L-rhamnose (R06514, EC 5.1.3.13). Catalysed by dTDP-4-dehydrorhamnose 3,5-epimerase/reductase: dTDP-4-dehydrorhamnose (Corgl_1115).
4. dTDP-4-dehydro-beta-L-rhamnose <=> dTDP-L-rhamnose. dTDP-L-rhamnose + NADP+ <=> dTDP-4-dehydro-beta-L-rhamnose + NADPH + H+ (R02777, EC 1.1.1.133). Catalysed by dTDP-4-dehydrorhamnose 3,5-epimerase/reductase: dTDP-4-dehydrorhamnose.

[Reaction sequence 14 (genes listed for only part of it)]
1. D-Glucose 1-phosphate <=> UDP-glucose. UTP + D-Glucose 1-phosphate <=> Diphosphate + UDP-glucose (R00289, EC 2.7.7.9). Catalysed by UTP--glucose-1-phosphate uridylyltransferase: Corgl_1351.
2. UDP-glucose <=> Amylose. Reaction R00292.
3. From the substrate of step 1: D-Glucose 1-phosphate <=> ADP-glucose. ATP + D-Glucose 1-phosphate <=> Diphosphate + ADP-glucose (R00948, EC 2.7.7.27). Catalysed by glucose-1-phosphate adenylyltransferase: Corgl_1071, Corgl_1072.
4. ADP-glucose <=> Amylose. ADP-glucose + Amylose <=> ADP + Amylose (R02421, EC 2.4.1.21). Catalysed by starch synthase: Corgl_1073.
5. Amylose <=> Starch (R02110, EC 2.4.1.18). Catalysed by 1,4-alpha-glucan branching enzyme: Corgl_1069.

[Reaction sequence 15]
1. 5-(2-Hydroxyethyl)-4-methylthiazole <=> 4-Methyl-5-(2-phosphooxyethyl)thiazole. ATP + 5-(2-Hydroxyethyl)-4-methylthiazole <=> ADP + 4-Methyl-5-(2-phosphooxyethyl)thiazole (R04448, EC 2.7.1.50). Catalysed by hydroxyethylthiazole kinase: Corgl_1226.
2. New starting compound: 4-Amino-5-hydroxymethyl-2-methylpyrimidine <=> 4-Amino-2-methyl-5-(phosphooxymethyl)pyrimidine. ATP + 4-Amino-5-hydroxymethyl-2-methylpyrimidine <=> ADP + 4-Amino-2-methyl-5-(phosphooxymethyl)pyrimidine (R03471, EC 2.7.1.49). Catalysed by hydroxymethylpyrimidine/phosphomethylpyrimidine kinase: Corgl_1228.
3. 4-Amino-2-methyl-5-(phosphooxymethyl)pyrimidine <=> 4-Amino-5-hydroxymethyl-2-methylpyrimidine diphosphate. ATP + 4-Amino-2-methyl-5-(phosphooxymethyl)pyrimidine <=> ADP + 4-Amino-5-hydroxymethyl-2-methylpyrimidine diphosphate (R04509, EC 2.7.4.7). Catalysed by hydroxymethylpyrimidine/phosphomethylpyrimidine kinase: Corgl_1228.
4. 4-Amino-5-hydroxymethyl-2-methylpyrimidine diphosphate + 4-Methyl-5-(2-phosphooxyethyl)thiazole <=> Thiamin monophosphate. 4-Amino-5-hydroxymethyl-2-methylpyrimidine diphosphate + 4-Methyl-5-(2-phosphooxyethyl)thiazole <=> Diphosphate + Thiamin monophosphate (R03223, EC 2.5.1.3). Catalysed by thiamine-phosphate pyrophosphorylase: Corgl_1227.

[Reaction sequence 16]
1. Dimethylallyl diphosphate + Isopentenyl diphosphate <=> Geranyl diphosphate. Dimethylallyl diphosphate + Isopentenyl diphosphate <=> Diphosphate + Geranyl diphosphate (R01658, EC 2.5.1.1). Catalysed by geranylgeranyl diphosphate synthase, type I: geranylgeranyl-diphosphate (Corgl_0204).
2. Geranyl diphosphate + Isopentenyl diphosphate <=> trans,trans-Farnesyl diphosphate. Geranyl diphosphate + Isopentenyl diphosphate <=> Diphosphate + trans,trans-Farnesyl diphosphate (R02003, EC 2.5.1.10). Catalysed by geranylgeranyl diphosphate synthase, type I: geranylgeranyl-diphosphate.
3. trans,trans-Farnesyl diphosphate + Isopentenyl diphosphate <=> Geranylgeranyl diphosphate. trans,trans-Farnesyl diphosphate + Isopentenyl diphosphate <=> Diphosphate + Geranylgeranyl diphosphate (R02061, EC 2.5.1.29). Catalysed by geranylgeranyl diphosphate synthase, type I: geranylgeranyl-diphosphate.

[Reaction sequence 17]
1. L-Glutamate <=> L-Glutamyl 5-phosphate. ATP + L-Glutamate <=> ADP + L-Glutamyl 5-phosphate (R00239, EC 2.7.2.11). Catalysed by glutamate 5-kinase: Corgl_0669.
2. L-Glutamyl 5-phosphate <=> L-Glutamate 5-semialdehyde. L-Glutamate 5-semialdehyde + Orthophosphate + NADP+ <=> L-Glutamyl 5-phosphate + NADPH + H+ (R03313, EC 1.2.1.41). Catalysed by glutamate-5-semialdehyde dehydrogenase: Corgl_0670.
3. L-Glutamate 5-semialdehyde <=> (S)-1-Pyrroline-5-carboxylate. L-Glutamate 5-semialdehyde <=> (S)-1-Pyrroline-5-carboxylate + H2O (R03314). Non-enzymatic.
4. (S)-1-Pyrroline-5-carboxylate <=> L-Proline. L-Proline + NADP+ <=> (S)-1-Pyrroline-5-carboxylate + NADPH + H+ (R01251, EC 1.5.1.2). Catalysed by pyrroline-5-carboxylate reductase: Corgl_0236.

[Reaction sequence 18]
1. L-Serine <=> O-Acetyl-L-serine. L-Serine + Acetyl-CoA <=> O-Acetyl-L-serine + CoA (R00586, EC 2.3.1.30). Catalysed by serine O-acetyltransferase: Corgl_0084.
2. O-Acetyl-L-serine + Hydrogen sulfide <=> L-Cysteine. O-Acetyl-L-serine + Hydrogen sulfide <=> L-Cysteine + Acetate (R00897, EC 2.5.1.47). Catalysed by cysteine synthase: Corgl_0623.

[Reaction sequence 19]
1. Acetyl-CoA <=> Acetyl phosphate. Acetyl-CoA + Orthophosphate <=> CoA + Acetyl phosphate (R00230, EC 2.3.1.8). Catalysed by phosphate acetyltransferase: Corgl_0742.
2. Acetyl phosphate <=> Acetate. ATP + Acetate <=> ADP + Acetyl phosphate (R00315, EC 2.7.2.1). Catalysed by acetate kinase: Corgl_0741.

[Reaction sequence 20 (genes listed for only part of it)]
1. GTP <=> Formamidopyrimidine nucleoside triphosphate. GTP + H2O <=> Formamidopyrimidine nucleoside triphosphate (R00428, EC 3.5.4.16). Catalysed by GTP cyclohydrolase IA: Corgl_0680.
2. Formamidopyrimidine nucleoside triphosphate <=> 2,5-Diaminopyrimidine nucleoside triphosphate. Formamidopyrimidine nucleoside triphosphate + H2O <=> 2,5-Diaminopyrimidine nucleoside triphosphate + Formate (R05046, EC 3.5.4.16). Catalysed by GTP cyclohydrolase IA: Corgl_0680.
3. 2,5-Diaminopyrimidine nucleoside triphosphate <=> 2,5-Diamino-6-(5'-triphosphoryl-3',4'-trihydroxy-2'-oxopentyl)-amino-4-oxopyrimidine (R05048, EC 3.5.4.16). Catalysed by GTP cyclohydrolase IA: Corgl_0680.
4. 2,5-Diamino-6-(5'-triphosphoryl-3',4'-trihydroxy-2'-oxopentyl)-amino-4-oxopyrimidine <=> 7,8-Dihydroneopterin 3'-triphosphate. 7,8-Dihydroneopterin 3'-triphosphate + H2O <=> 2,5-Diamino-6-(5'-triphosphoryl-3',4'-trihydroxy-2'-oxopentyl)-amino-4-oxopyrimidine (R04639, EC 3.5.4.16). Catalysed by GTP cyclohydrolase IA: Corgl_0680.
5. 7,8-Dihydroneopterin 3'-triphosphate <=> Dihydroneopterin phosphate. Reaction R04638.
6. Dihydroneopterin phosphate <=> 7,8-Dihydroneopterin. Reaction R04621.
7. 7,8-Dihydroneopterin <=> 6-(Hydroxymethyl)-7,8-dihydropterin. 7,8-Dihydroneopterin <=> Glycolaldehyde + 6-(Hydroxymethyl)-7,8-dihydropterin (R03504, EC 4.1.2.25). Catalysed by 7,8-dihydroneopterin aldolase/epimerase/oxygenase: Corgl_0681.
8. 6-(Hydroxymethyl)-7,8-dihydropterin <=> 6-Hydroxymethyl-7,8-dihydropterin diphosphate. Reaction R03503.
9. From the product of step 7: 6-(Hydroxymethyl)-7,8-dihydropterin <=> Dihydropteroate. 6-(Hydroxymethyl)-7,8-dihydropterin + 4-Aminobenzoate <=> Dihydropteroate + H2O (R03066, EC 2.5.1.15). Catalysed by dihydropteroate synthase: Corgl_1731.
10. From the product of step 8: 6-Hydroxymethyl-7,8-dihydropterin diphosphate <=> Dihydropteroate. 6-Hydroxymethyl-7,8-dihydropterin diphosphate + 4-Aminobenzoate <=> Diphosphate + Dihydropteroate (R03067, EC 2.5.1.15). Catalysed by dihydropteroate synthase: Corgl_1731.
11. Dihydropteroate <=> Dihydrofolate. ATP + Dihydropteroate + L-Glutamate <=> ADP + Orthophosphate + Dihydrofolate (R02237, EC 6.3.2.12, 6.3.2.17). Catalysed by dihydrofolate synthase / folylpolyglutamate synthase: Corgl_0811.
12. Dihydrofolate <=> Tetrahydrofolate. Tetrahydrofolate + NAD+ <=> Dihydrofolate + NADH + H+ (R00936, EC 1.5.1.3). Catalysed by dihydrofolate reductase: Corgl_0818. Alternatively: Tetrahydrofolate + NADP+ <=> Dihydrofolate + NADPH + H+ (R00939, EC 1.5.1.3). Catalysed by dihydrofolate reductase: Corgl_0818.

[Reaction sequence 21 (genes listed for only part of it)]
1. 5-Phospho-alpha-D-ribose 1-diphosphate + L-Glutamine <=> 5-Phosphoribosylamine. 5-Phosphoribosylamine + Diphosphate + L-Glutamate <=> L-Glutamine + 5-Phospho-alpha-D-ribose 1-diphosphate + H2O (R01072, EC 2.4.2.14). Catalysed by amidophosphoribosyltransferase: Corgl_1757.
2. 5-Phosphoribosylamine <=> 5'-Phosphoribosylglycinamide. ATP + 5-Phosphoribosylamine + Glycine <=> ADP + Orthophosphate + 5'-Phosphoribosylglycinamide (R04144, EC 6.3.4.13). Catalysed by phosphoribosylamine---glycine ligase: Corgl_1775.
3. 5'-Phosphoribosylglycinamide <=> 5'-Phosphoribosyl-N-formylglycinamide. 10-Formyltetrahydrofolate + 5'-Phosphoribosylglycinamide <=> Tetrahydrofolate + 5'-Phosphoribosyl-N-formylglycinamide (R04325, EC 2.1.2.2). Catalysed by phosphoribosylglycinamide formyltransferase 1: Corgl_1755.
4. 5'-Phosphoribosyl-N-formylglycinamide <=> 2-(Formamido)-N1-(5'-phosphoribosyl)acetamidine. ATP + 5'-Phosphoribosyl-N-formylglycinamide + L-Glutamine + H2O <=> ADP + Orthophosphate + 2-(Formamido)-N1-(5'-phosphoribosyl)acetamidine + L-Glutamate (R04463, EC 6.3.5.3). Catalysed by phosphoribosylformylglycinamidine synthase: Corgl_0601.
5. 2-(Formamido)-N1-(5'-phosphoribosyl)acetamidine <=> Aminoimidazole ribotide. ATP + 2-(Formamido)-N1-(5'-phosphoribosyl)acetamidine <=> ADP + Orthophosphate + Aminoimidazole ribotide (R04208, EC 6.3.3.1). Catalysed by phosphoribosylformylglycinamidine cyclo-ligase: Corgl_1756.
6. Aminoimidazole ribotide <=> 5-Carboxyamino-1-(5-phospho-D-ribosyl)imidazole. Reaction R07404.
7. 5-Carboxyamino-1-(5-phospho-D-ribosyl)imidazole <=> 1-(5-Phospho-D-ribosyl)-5-amino-4-imidazolecarboxylate (R07405, EC 5.4.99.18). Catalysed by 5-(carboxyamino)imidazole ribonucleotide mutase: Corgl_1767.
8. 1-(5-Phospho-D-ribosyl)-5-amino-4-imidazolecarboxylate <=> 1-(5'-Phosphoribosyl)-5-amino-4-(N-succinocarboxamide)-imidazole. ATP + 1-(5-Phospho-D-ribosyl)-5-amino-4-imidazolecarboxylate + L-Aspartate <=> ADP + Orthophosphate + 1-(5'-Phosphoribosyl)-5-amino-4-(N-succinocarboxamide)-imidazole (R04591, EC 6.3.2.6). Catalysed by phosphoribosylaminoimidazole-succinocarboxamide synthase: Corgl_0041.

Name of this pathway: Metabolic pathways - Coriobacterium glomerans
KEGG pathway cgo01100
Class: Pathway map
